One subsystem of Path2Models BMID000000142073, a genome-scale metabolic model of Lactococcus lactis subsp. cremoris (strain NZ9000): 6 reactions and 6 genes.
The model assigns no subsystems; reactions are grouped by the KEGG pathway of their KEGG reaction, so a group may be only a fragment of its pathway. Arrows are two-way because the pipeline did not curate directions.

reaction | equation | compartment | EC | gene rule | PMID
UDP-N-acetylmuramoyl-L-alanine:D-glutamate ligase(ADP-forming) | H(+) + ADP + phosphate + UDP-N-acetylmuramoyl-L-alanyl-D-glutamate(4-) <-> UDP-N-acetylmuramoyl-L-alaninate(3-) + ATP + D-glutamate | intracellular | 6.3.2.9 | LLNZ_04685 | -
glutamate racemase | L-glutamate <-> D-glutamate | intracellular | 5.1.1.3 | LLNZ_06110 | -
UDP-N-acetylmuramate:L-alanine ligase (ADP-forming) | H(+) + UDP-N-acetylmuramoyl-L-alaninate(3-) + ADP + phosphate <-> ATP + L-alanine zwitterion + UDP-N-acetyl-alpha-D-muramate | intracellular | 6.3.2.8 | LLNZ_11960 | -
L-Glutamine amidohydrolase | H2O + L-glutamine zwitterion <-> NH4(+) + L-glutamate | intracellular | 1.4.1.13, 1.4.7.1, 3.5.1.2, 3.5.1.38, 4.3.3.6, 6.3.5.4, 6.3.5.5 | LLNZ_12835 | -
L-glutamate:NAD+ oxidoreductase (deaminating) | H2O + NAD(+) + L-glutamate <-> H(+) + NADH(2-) + NH4(+) + 2-oxoglutarate | intracellular | 1.4.1.2, 1.4.1.3, 1.4.1.4 | LLNZ_06090 or LLNZ_06095 | -
L-Glutamate:NADP+ oxidoreductase (deaminating) | H2O + NADP(+) + L-glutamate <-> H(+) + NH4(+) + 2-oxoglutarate + NADPH | intracellular | 1.4.1.13, 1.4.1.2, 1.4.1.3, 1.4.1.4 | LLNZ_06090 or LLNZ_06095 | -

Genes: LLNZ_11960, LLNZ_04685, LLNZ_06110, LLNZ_12835, LLNZ_06090, LLNZ_06095

Subsystem: D-Glutamine and D-glutamate metabolism